One subsystem of gapfilled_cpd00015_c0 (C-CoMP-STC/GEM-mit1002), a genome-scale metabolic model of an organism or community that the file does not name: 9 reactions and 7 genes.
The model file names no subsystems; reactions are grouped by the subsystem or pathway that their identifiers have in BiGG, VMH, KEGG or MetaCyc, so a group may be only a fragment of its pathway.

1. Acetoacetate:CoA ligase (AMP-forming), EC 6.2.1.16
   ATP + CoA + Acetoacetate → PPi + AMP + H+ + Acetoacetyl-CoA  (cytosol)
   Genes: 2502 or 3251 or 2279 or 2454 or 744 or 2455 or 781

2. 4-Hydroxybutanoate:NAD+ oxidoreductase, EC 1.1.1.61, 1.2.1.16
   NAD + 4-Hydroxybutanoate ⇌ NADH + H+ + 4-Oxobutanoate  (cytosol)

3. 4-hydroxybutanoate:NADP+ oxidoreductase, EC 1.1.1.-, 1.1.1.co, 1.2.1.16
   NADP + 4-Hydroxybutanoate ⇌ NADPH + H+ + 4-Oxobutanoate  (cytosol)

4. butanal:NAD+ oxidoreductase (CoA-acylating), EC 1.2.1.10, 1.2.1.57, 1.2.1.87
   NAD + CoA + Butanal ⇌ NADH + H+ + Butyryl-CoA  (cytosol)

5. Butanoyl-CoA:acetate CoA-transferase, EC 2.8.3.8
   Acetate + Butyryl-CoA ⇌ Acetyl-CoA + Butyrate  (cytosol)

6. acetyl-CoA: 4-hydroxybutanoate CoA transferase, EC 2.8.3.-
   Acetyl-CoA + 4-Hydroxybutanoate ⇌ Acetate + 4-Hydroxybutyryl-CoA  (cytosol)

7. (E)-Glutaconate CoA-transferase, EC 2.8.3.12
   Acetyl-CoA + 2-Hydroxyglutarate ⇌ Acetate + 2-Hydroxyglutaryl-CoA  (cytosol)

8. Butanoate:CoA ligase (AMP-forming), EC 6.2.1.2, 6.2.1.3
   ATP + CoA + Butyrate → PPi + AMP + H+ + Butyryl-CoA  (cytosol)

9. butanoyl-CoA:phosphate butanoyltransferase, EC 2.3.1.19
   Phosphate + Butyryl-CoA ⇌ CoA + Butanoylphosphate  (cytosol)

Subsystem: Butanoate metabolism